# Novobiocin biosynthesis - Halomonas sp. TD01
KEGG pathway hbp00401
Organism: Halomonas sp. TD01 (Prokaryotes > Bacteria > other Gammaproteobacteria > Halomonas)
The steps and any description are KEGG's general ones. This genome's genes are matched to them by orthology.
Class: Metabolism > Biosynthesis of other secondary metabolites

## Reactions
- L-Tyrosine <=> 3-(4-Hydroxyphenyl)pyruvate. L-Tyrosine + 2-Oxoglutarate <=> 3-(4-Hydroxyphenyl)pyruvate + L-Glutamate (R00734, EC 2.6.1.1, 2.6.1.9). Catalysed by aspartate aminotransferase: HPTD01_3342; histidinol-phosphate aminotransferase: HPTD01_1774, HPTD01_471.
- Prephenate => 3-(4-Hydroxyphenyl)pyruvate. Prephenate + NAD+ <=> 3-(4-Hydroxyphenyl)pyruvate + CO2 + NADH + H+ (R01728, EC 1.3.1.12). Catalysed by cyclohexadieny/prephenate dehydrogenase / 3-phosphoshikimate 1-carboxyvinyltransferase: HPTD01_2973.
